# Cardiolipin Biosynthesis CL(14:0/i-16:0/i-17:0/i-21:0) (SMP0203749)

Organism: Homo sapiens
Category: Metabolite Pathway / Metabolic

## Summary
Cardiolipin (CL) is an important component of the inner mitochondrial membrane where it constitutes about 20% of the total lipid composition. It is essential for the optimal function of numerous enzymes that are involved in mitochondrial energy metabolism (Wikipedia). Cardiolipin biosynthesis occurs mainly in the mitochondria, but there also exists an alternative synthesis route for CDP-diacylglycerol that takes place in the endoplasmic reticulum. This second route may supplement this pathway. All membrane-localized enzymes are coloured dark green in the image. First, dihydroxyacetone phosphate (or glycerone phosphate) from glycolysis is used by the cytosolic enzyme glycerol-3-phosphate dehydrogenase [NAD(+)] to synthesize sn-glycerol 3-phosphate. Second, the mitochondrial outer membrane enzyme glycerol-3-phosphate acyltransferase esterifies an acyl-group to the sn-1 position of sn-glycerol 3-phosphate to form 1-acyl-sn-glycerol 3-phosphate (lysophosphatidic acid or LPA). Third, the enzyme 1-acyl-sn-glycerol-3-phosphate acyltransferase converts LPA into phosphatidic acid (PA or 1,2-diacyl-sn-glycerol 3-phosphate) by esterifying an acyl-group to the sn-2 position of the glycerol backbone. PA is then transferred to the inner mitochondrial membrane to continue cardiolipin synthesis. Fourth, magnesium-dependent phosphatidate cytidylyltransferase catalyzes the conversion of PA into CDP-diacylglycerol. Fifth, CDP-diacylglycerol--glycerol-3-phosphate 3-phosphatidyltransferase synthesizes phosphatidylglycerophosphate (PGP). Sixth, phosphatidylglycerophosphatase and protein-tyrosine phosphatase dephosphorylates PGP to form phosphatidylglycerol (PG). Last, cardiolipin synthase catalyzes the synthesis of cardiolipin by transferring a phosphatidyl group from a second CDP-diacylglycerol to PG. It requires a divalent metal cation cofactor.

## Reactions among these elements
1. Dihydroxyacetone phosphate + NADH => Glycerol 3-phosphate + NAD; enzyme: Glycerol-3-phosphate dehydrogenase [NAD(+)], cytoplasmic (GPD1)
2. Tetradecanoyl-CoA  + Glycerol 3-phosphate => Coenzyme A + LysoPA(14:0/0:0); enzyme: Glycerol-3-phosphate acyltransferase (GPAM), glycerol-3-phosphate acyltransferase

## Proteins
Glycerol-3-phosphate dehydrogenase [NAD(+)], cytoplasmic (GPD1, P21695); 1-Acyl-sn-glycerol-3-phosphate acyltransferase epsilon (AGPAT5, Q9NUQ2); Phosphatidate cytidylyltransferase 2 (CDS2, O95674); CDP-diacylglycerol--glycerol-3-phosphate 3-phosphatidyltransferase, mitochondrial (PGS1, Q32NB8); Phosphatidylglycerophosphatase and protein-tyrosine phosphatase 1 (PTPMT1, Q8WUK0); Cardiolipin synthase (CRLS1, Q9UJA2); Glycerol-3-phosphate acyltransferase

## Genes in the diagram
GPAM

## Metabolites
CDP-DG(i-17:0/i-21:0); Coenzyme A; Cytidine monophosphate; Cytidine triphosphate; Dihydroxyacetone phosphate; Glycerol 3-phosphate; Hydrogen Ion; Isohexadecanoyl-CoA; LysoPA(14:0/0:0); NAD; NADH; PG(16:0/16:0); Phosphate; Pyrophosphate; Tetradecanoyl-CoA ; Water

## References
PMID 16678169, PMID 21173190, PMID 22409430, PMID 18238778, PMID 24549054, PMID 7772607, PMID 14702039, PMID 17974005